One subsystem of AGORA2 Streptococcus salivarius M18, a genome-scale metabolic model of Streptococcus salivarius M18, version 2.01: 14 reactions and 16 genes.

1. 5aizc decarboxylase, EC 4.1.1.21
   5-amino-1-(5-phospho-D-ribosyl)imidazole-4-carboxylate + H+ => 5-amino-1-(5-phospho-D-ribosyl)imidazole + CO2  (cytosol)
   Genes: (SSALIVM18_RS00255 and SSALIVM18_RS00260) or SSALIVM18_RS00260 or SSALIVM18_RS00255

2. 5-Hydroxyisourate amidohydrolase
   5-Hydroxyisourate + H2O <=> 5-Hydroxy-2-oxo-4-ureido-2,5-dihydro-1H-imidazole-5-carboxylate + H+  (cytosol)
   Genes: SSALIVM18_RS05010 or WP_004182559.1

3. Adenosine Deaminase, EC 3.5.4.4
   Adenosine + H2O + H+ => Inosine + Ammonium  (cytosol)
   Genes: WP_004182368.1 or SSALIVM18_RS03960

4. Purine-Nucleoside Phosphorylase (Inosine), EC 2.4.2.1, 2.4.2.15
   Inosine + phosphate <=> Hypoxanthine + alpha-D-Ribose 1-phosphate  (cytosol)
   Genes: (SSALIVM18_RS04445 or SSALIVM18_RS04460) or (WP_004182452.1 or WP_004182449.1)

5. Purine-Nucleoside Phosphorylase (Deoxyinosine), EC 2.4.2.1, 2.4.2.4
   Deoxyinosine + phosphate <=> 2-Deoxy-D-ribose 1-phosphate + Hypoxanthine  (cytosol)
   Genes: (SSALIVM18_RS04445 or SSALIVM18_RS04460) or (WP_004182449.1 or WP_004182452.1)

6. Purine-Nucleoside Phosphorylase (Deoxyadenosine), EC 2.4.2.1
   2-deoxyadenosine + phosphate <=> 2-Deoxy-D-ribose 1-phosphate + Adenine  (cytosol)
   Genes: (SSALIVM18_RS04460 or SSALIVM18_RS04445) or (WP_004182449.1 or WP_004182452.1)

7. Purine-Nucleoside Phosphorylase (Deoxyguanosine), EC 2.4.2.1, 2.4.2.4
   Deoxyguanosine + phosphate <=> 2-Deoxy-D-ribose 1-phosphate + Guanine  (cytosol)
   Genes: (SSALIVM18_RS04460 or SSALIVM18_RS04445) or (WP_004182449.1 or WP_004182452.1)

8. Guanine Deaminase, EC 3.5.4.3
   Guanine + H2O + H+ => Ammonium + Xanthine  (cytosol)
   Genes: WP_004182368.1 or SSALIVM18_RS03960

9. Xanthine hydrolysis
   H2O + Xanthine <=> 5-Ureido-4-imidazole carboxylate + H+  (cytosol)
   Genes: SSALIVM18_RS04720

10. xanthine phosphoribosyltransferase, EC 2.4.2.22, 2.4.2.8
   5-Phospho-alpha-D-ribose 1-diphosphate + Xanthine => Diphosphate + Xanthosine 5-phosphate  (cytosol)
   Genes: SSALIVM18_RS00060 or (WP_004182304.1 or SSALIVM18_RS03610)

11. Purine-Nucleoside Phosphorylase (Guanosine), EC 2.4.2.1, 2.4.2.15
   Guanosine + phosphate <=> Guanine + alpha-D-Ribose 1-phosphate  (cytosol)
   Genes: (SSALIVM18_RS04460 or SSALIVM18_RS04445) or (WP_004182452.1 or WP_004182449.1)

12. Purine nucleoside:orthophosphate ribosyltransferase
   Nebularine + phosphate <=> Purine + alpha-D-Ribose 1-phosphate  (cytosol)
   Genes: WP_004182452.1 or WP_004182449.1

13. Urate-3-ribonucleoside:orthophosphate D-ribosyltransferase
   phosphate + Urate-3-ribonucleoside <=> alpha-D-Ribose 1-phosphate + Urate  (cytosol)
   Genes: SSALIVM18_RS04115 or WP_004182395.1

14. N-Formiminoglycine hydroxylase
   N-Formimidoylglycine <=> 4-Imidazolone + H2O + H+  (cytosol)
   Genes: SSALIVM18_RS04720

Subsystem: Purine catabolism